A KEGG organism pathway
Organism: Erwinia pyrifoliae Ep1/96 (Prokaryotes > Bacteria > Enterobacteria > Erwinia) (part 8 of 8)
Projected from a reference pathway through KEGG orthologs, so not all of it need apply to this organism.

Further reactions:
* Glutathione disulfide <=> Glutathione. 2 Glutathione + NADP+ <=> Glutathione disulfide + NADPH + H+ (R00115, EC 1.8.1.7). Catalysed by glutathione reductase (NADPH): gor (EpC_35340).
* Glutathione <=> 5-Oxoproline + Cys-Gly. Glutathione <=> Cys-Gly + 5-Oxoproline (R11861, EC 4.3.2.7). Catalysed by glutathione-specific gamma-glutamylcyclotransferase: chaC (EpC_19560).
* Glutathione disulfide <=> Glutathione. Hydrogen peroxide + 2 Glutathione <=> Glutathione disulfide + 2 H2O (R00274, EC 1.11.1.9). Catalysed by glutathione peroxidase: btuE (EpC_19200).
* Glutathione disulfide <=> Glutathione. 2 Glutathione + ROOH <=> Glutathione disulfide + H2O + ROH (R12578, EC 1.11.1.27). Catalysed by glutathione-dependent peroxiredoxin: EpC_01600.
* L-Asparagine <=> L-Aspartate. L-Asparagine + H2O <=> L-Aspartate + Ammonia (R00485, EC 3.5.1.1). Catalysed by L-asparaginase: ansA (EpC_16360); L-asparaginase / beta-aspartyl-peptidase: ybiK (EpC_23240).
* L-Asparagine <=> L-Aspartate. ATP + L-Aspartate + L-Glutamine + H2O <=> AMP + Diphosphate + L-Asparagine + L-Glutamate (R00578, EC 6.3.5.4). Catalysed by asparagine synthase (glutamine-hydrolysing): asn (EpC_03980), asnB (EpC_24700).
* ITP <=> IDP. ITP + H2O <=> IDP + Orthophosphate (R00719, EC 3.6.1.73). Catalysed by inosine/xanthosine triphosphatase: EpC_06800.
* ITP <=> IMP. ITP + H2O <=> IMP + Diphosphate (R00720, EC 3.6.1.66). Catalysed by XTP/dITP diphosphohydrolase: EpC_29920; nucleoside triphosphate diphosphatase: mazG.
* ITP <=> IDP. ATP + IDP <=> ADP + ITP (R00722, EC 2.7.4.6). Catalysed by nucleoside-diphosphate kinase: ndk.
* Ethanol <=> Acetaldehyde. Ethanol + NADP+ <=> Acetaldehyde + NADPH + H+ (R00746, EC 1.1.1.2). Catalysed by alcohol/geraniol dehydrogenase (NADP+): EpC_35100; alcohol dehydrogenase (NADP+): EpC_32960.
* Ethanol <=> Acetaldehyde. Ethanol + NAD+ <=> Acetaldehyde + NADH + H+ (R00754, EC 1.1.1.1). Catalysed by S-(hydroxymethyl)glutathione dehydrogenase / alcohol dehydrogenase: adhC; alcohol dehydrogenase, propanol-preferring: adhP.
* Mannitol <=> D-Fructose. Mannitol + NAD+ <=> D-Fructose + NADH + H+ (R00868, EC 1.1.1.11). Catalysed by D-arabinitol 4-dehydrogenase: dalD (EpC_36240).
* D-Ribose <=> D-Ribose 5-phosphate. ATP + D-Ribose <=> ADP + D-Ribose 5-phosphate (R01051, EC 2.7.1.15). Catalysed by ribokinase: rbsK (EpC_00170).
* ADP-ribose <=> D-Ribose 5-phosphate. ADP-ribose + H2O <=> AMP + D-Ribose 5-phosphate (R01054, EC 3.6.1.13, 3.6.1.-). Catalysed by ADP-ribose diphosphatase: yqiE (EpC_04370); ADP compounds hydrolase: nudE (EpC_34220).
* 2-Oxosuccinamate <=> Oxaloacetate. 2-Oxosuccinamate + H2O <=> Oxaloacetate + Ammonia (R00348, EC 3.5.1.3). Catalysed by omega-amidase: EpC_27360.
* 5-Methylcytosine <=> Thymine. 5-Methylcytosine + H2O <=> Thymine + Ammonia (R01411, EC 3.5.4.1). Catalysed by cytosine/creatinine deaminase: codA.
* Deoxycytidine <=> dCMP. dCMP + H2O <=> Deoxycytidine + Orthophosphate (R01664, EC 3.1.3.5, 3.1.3.89, 3.1.3.-). Catalysed by 5'-nucleotidase: nagD; 5'/3'-nucleotidase: surE; 5'-nucleotidase: yfdR; 5'-deoxynucleotidase: yfbR; pyrimidine 5'-nucleotidase: yjjG; 5'-nucleotidase / UDP-sugar diphosphatase: ushA.
* Pyridoxal <=> Pyridoxamine. Pyridoxamine + H2O + Oxygen <=> Pyridoxal + Ammonia + Hydrogen peroxide (R01710, EC 1.4.3.5). Catalysed by pyridoxamine 5'-phosphate oxidase: pdxH.
* Pyridoxal <=> Pyridoxine. Pyridoxine + Oxygen <=> Pyridoxal + Hydrogen peroxide (R01711, EC 1.4.3.5). Catalysed by pyridoxamine 5'-phosphate oxidase: pdxH.
* (R)-S-Lactoylglutathione <=> (R)-Lactate. (R)-S-Lactoylglutathione + H2O <=> Glutathione + (R)-Lactate (R01736, EC 3.1.2.6). Catalysed by hydroxyacylglutathione hydrolase: EpC_22580, gloB (EpC_27630).
* 2-Keto-D-gluconic acid <=> D-Gluconic acid. D-Gluconic acid + NADP+ <=> 2-Keto-D-gluconic acid + NADPH + H+ (R01739, EC 1.1.1.215). Catalysed by glyoxylate/hydroxypyruvate/2-ketogluconate reductase: tkrA.
* 2-Keto-D-gluconic acid <=> D-Gluconic acid. D-Gluconic acid + FAD <=> 2-Keto-D-gluconic acid + FADH2 (R01741, EC 1.1.99.3). Catalysed by gluconate 2-dehydrogenase alpha chain: EpC_32640; gluconate 2-dehydrogenase gamma chain: EpC_32650; gluconate 2-dehydrogenase (acceptor) , cytochrome c subunit: EpC_32630.
* O-Acetyl-L-homoserine <=> L-Homoserine. Acetyl-CoA + L-Homoserine <=> CoA + O-Acetyl-L-homoserine (R01776, EC 2.3.1.31). Catalysed by homoserine O-succinyltransferase/O-acetyltransferase: metA.
* Quinate <=> 3-Dehydroquinate. Quinate + PQQ <=> PQQH2 + 3-Dehydroquinate (R01873, EC 1.1.5.8). Catalysed by quinate dehydrogenase (quinone): quiA.
* O-Acetyl-L-homoserine <=> L-Homocysteine. O-Acetyl-L-homoserine + Thiosulfate + Thioredoxin + H+ <=> L-Homocysteine + Sulfite + Thioredoxin disulfide + Acetate (R02026). Catalysed by cystathionine gamma-synthase: metB.
* Mannitol <=> D-Mannitol 1-phosphate. D-Mannitol 1-phosphate + H2O <=> Mannitol + Orthophosphate (R02167, EC 3.1.3.22). Catalysed by mannitol-1-/sugar-/sorbitol-6-phosphatase: EpC_12520; mannitol-1-/sugar-/sorbitol-6-/2-deoxyglucose-6-phosphatase: yniC (EpC_19350).
* D-Mannitol 1-phosphate <=> D-Fructose 6-phosphate. D-Mannitol 1-phosphate + NAD+ <=> D-Fructose 6-phosphate + NADH + H+ (R00758, EC 1.1.1.17). Catalysed by mannitol-1-phosphate 5-dehydrogenase: mtlD (EpC_36340).
* Arachidonate <=> Phosphatidylcholine. Phosphatidylcholine + H2O <=> 1-Acyl-sn-glycero-3-phosphocholine + Arachidonate (R01317, EC 3.1.1.4). Catalysed by phospholipase A1/A2: pldA.
* Nicotinamide-beta-riboside <=> Nicotinamide. Nicotinamide-beta-riboside + Orthophosphate <=> Nicotinamide + alpha-D-Ribose 1-phosphate (R02294, EC 2.4.2.1). Catalysed by purine-nucleoside phosphorylase: deoD.
* Nicotinamide-beta-riboside <=> Nicotinamide D-ribonucleotide. Nicotinamide D-ribonucleotide + H2O <=> Nicotinamide-beta-riboside + Orthophosphate (R02323, EC 3.1.3.5). Catalysed by 5'-nucleotidase: nagD; 5'/3'-nucleotidase: surE; 5'-nucleotidase / UDP-sugar diphosphatase: ushA.
* Nicotinamide D-ribonucleotide <=> NAD+. NAD+ + H2O <=> AMP + Nicotinamide D-ribonucleotide (R00103, EC 3.6.1.22, 3.6.1.9). Catalysed by NAD+ diphosphatase: nudC; nucleoside triphosphate diphosphatase: mazG.
* Nicotinamide D-ribonucleotide <=> NAD+. ATP + Nicotinamide D-ribonucleotide <=> Diphosphate + NAD+ (R00137, EC 2.7.7.1, 2.7.7.18). Catalysed by nicotinate-nucleotide adenylyltransferase: nadD; HTH-type transcriptional regulator, transcriptional repressor of NAD biosynthesis genes: nadR.
* Nicotinamide D-ribonucleotide <=> Nicotinate D-ribonucleotide. Nicotinamide D-ribonucleotide + H2O <=> Nicotinate D-ribonucleotide + Ammonia (R02322, EC 3.5.1.42). Catalysed by nicotinamide-nucleotide amidase: cinA (EpC_27950).
* Nicotinamide-beta-riboside <=> Nicotinamide D-ribonucleotide. ATP + Nicotinamide-beta-riboside <=> ADP + Nicotinamide D-ribonucleotide (R02324, EC 2.7.1.22). Catalysed by HTH-type transcriptional regulator, transcriptional repressor of NAD biosynthesis genes: nadR.
* Deoxycytidine <=> Deoxyuridine. Deoxycytidine + H2O <=> Deoxyuridine + Ammonia (R02485, EC 3.5.4.5). Catalysed by cytidine deaminase: cdd.
* Deoxyuridine <=> dUMP. ATP + Deoxyuridine <=> ADP + dUMP (R02099, EC 2.7.1.21). Catalysed by thymidine kinase: tdk.
* Deoxyuridine <=> dUMP. dUMP + H2O <=> Deoxyuridine + Orthophosphate (R02102, EC 3.1.3.5, 3.1.3.89, 3.1.3.-). Catalysed by 5'-nucleotidase: nagD; 5'/3'-nucleotidase: surE; 5'-nucleotidase: yfdR; 5'-deoxynucleotidase: yfbR; pyrimidine 5'-nucleotidase: yjjG; 5'-nucleotidase / UDP-sugar diphosphatase: ushA.
* Deoxyuridine <=> Uracil. Deoxyuridine + Orthophosphate <=> Uracil + 2-Deoxy-D-ribose 1-phosphate (R02484, EC 2.4.2.3, 2.4.2.4, 2.4.2.1). Catalysed by uridine phosphorylase: udp; thymidine phosphorylase: deoA; purine-nucleoside phosphorylase: deoD.
* (R)-Lactaldehyde <=> Methylglyoxal. (R)-Lactaldehyde + NAD+ <=> Methylglyoxal + NADH + H+ (R02527, EC 1.1.1.79). Catalysed by glyoxylate/hydroxypyruvate reductase: EpC_14640.
* (R)-S-Lactoylglutathione <=> Methylglyoxal. (R)-S-Lactoylglutathione <=> Glutathione + Methylglyoxal (R02530, EC 4.4.1.5). Catalysed by lactoylglutathione lyase: gloA (EpC_18910).
* Mannitol <=> D-Mannitol 1-phosphate. Protein N(pi)-phospho-L-histidine + Mannitol <=> Protein histidine + D-Mannitol 1-phosphate (R02704, EC 2.7.1.197). Catalysed by mannitol PTS system EIICBA or EIICB component: mtlA (EpC_36330).
* beta-D-Fructose 6-phosphate <=> alpha-D-Glucose 6-phosphate. alpha-D-Glucose 6-phosphate <=> beta-D-Fructose 6-phosphate (R02740, EC 5.3.1.9). Catalysed by glucose-6-phosphate isomerase: pgi.
* 2-Deoxy-D-ribose 1-phosphate <=> 2-Deoxy-D-ribose 5-phosphate (R02749, EC 5.4.2.7). Catalysed by phosphopentomutase: deoB.
* 2-Deoxy-D-ribose 5-phosphate <=> D-Glyceraldehyde 3-phosphate. 2-Deoxy-D-ribose 5-phosphate <=> D-Glyceraldehyde 3-phosphate + Acetaldehyde (R01066, EC 4.1.2.4). Catalysed by deoxyribose-phosphate aldolase: deoC2 (EpC_06610).
* 2-Deoxy-D-ribose 5-phosphate <=> Deoxyribose. 2-Deoxy-D-ribose 5-phosphate + ADP <=> Deoxyribose + ATP (R02750, EC 2.7.1.15). Catalysed by ribokinase: rbsK.
* 3-Oxoacyl-[acyl-carrier protein] <=> (3R)-3-Hydroxyacyl-[acyl-carrier protein]. (3R)-3-Hydroxyacyl-[acyl-carrier protein] + NADP+ <=> 3-Oxoacyl-[acyl-carrier protein] + NADPH + H+ (R02767, EC 1.1.1.100). Catalysed by 3-oxoacyl-[acyl-carrier protein] reductase: fabG.
* (3R)-3-Hydroxyacyl-[acyl-carrier protein] <=> trans-2,3-Dehydroacyl-[acyl-carrier protein]. (3R)-3-Hydroxyacyl-[acyl-carrier protein] <=> trans-2,3-Dehydroacyl-[acyl-carrier protein] + H2O (R10208, EC 4.2.1.59). Catalysed by 3-hydroxyacyl-[acyl-carrier protein] dehydratase / trans-2-decenoyl-[acyl-carrier protein] isomerase: fabA; 3-hydroxyacyl-[acyl-carrier-protein] dehydratase: fabZ.
* UDP-N-acetylmuramoyl-L-alanine <=> UDP-N-acetylmuramoyl-L-alanyl-D-glutamate. ATP + UDP-N-acetylmuramoyl-L-alanine + D-Glutamate <=> ADP + Orthophosphate + UDP-N-acetylmuramoyl-L-alanyl-D-glutamate (R02783, EC 6.3.2.9). Catalysed by UDP-N-acetylmuramoylalanine--D-glutamate ligase: murD (EpC_07410).
* UDP-N-acetylmuramoyl-L-alanyl-gamma-D-glutamyl-L-lysine <=> UDPMurNAc(oyl-L-Ala-D-gamma-Glu-L-Lys-D-Ala-D-Ala). ATP + UDP-N-acetylmuramoyl-L-alanyl-gamma-D-glutamyl-L-lysine + D-Alanyl-D-alanine <=> ADP + Orthophosphate + UDPMurNAc(oyl-L-Ala-D-gamma-Glu-L-Lys-D-Ala-D-Ala) (R04573, EC 6.3.2.10). Catalysed by UDP-N-acetylmuramoyl-tripeptide--D-alanyl-D-alanine ligase: murF.
* UDPMurNAc(oyl-L-Ala-D-gamma-Glu-L-Lys-D-Ala-D-Ala) <=> MurAc(oyl-L-Ala-D-gamma-Glu-L-Lys-D-Ala-D-Ala)-diphospho-undecaprenol. UDPMurNAc(oyl-L-Ala-D-gamma-Glu-L-Lys-D-Ala-D-Ala) + di-trans,poly-cis-Undecaprenyl phosphate <=> UMP + MurAc(oyl-L-Ala-D-gamma-Glu-L-Lys-D-Ala-D-Ala)-diphospho-undecaprenol (R05629, EC 2.7.8.13). Catalysed by phospho-N-acetylmuramoyl-pentapeptide-transferase: mraY.
* MurAc(oyl-L-Ala-D-gamma-Glu-L-Lys-D-Ala-D-Ala)-diphospho-undecaprenol <=> Undecaprenyl-diphospho-N-acetylmuramoyl-(N-acetylglucosamine)-L-alanyl-gamma-D-glutamyl-L-lysyl-D-alanyl-D-alanine. MurAc(oyl-L-Ala-D-gamma-Glu-L-Lys-D-Ala-D-Ala)-diphospho-undecaprenol + UDP-N-acetyl-alpha-D-glucosamine <=> Undecaprenyl-diphospho-N-acetylmuramoyl-(N-acetylglucosamine)-L-alanyl-gamma-D-glutamyl-L-lysyl-D-alanyl-D-alanine + UDP (R05662, EC 2.4.1.227). Catalysed by UDP-N-acetylglucosamine--N-acetylmuramyl-(pentapeptide) pyrophosphoryl-undecaprenol N-acetylglucosamine transferase: murG.
* XTP <=> Xanthosine 5'-phosphate. XTP + H2O <=> Xanthosine 5'-phosphate + Diphosphate (R02720, EC 3.6.1.66). Catalysed by XTP/dITP diphosphohydrolase: EpC_29920.
* Pantetheine <=> Pantetheine 4'-phosphate. ATP + Pantetheine <=> ADP + Pantetheine 4'-phosphate (R02971, EC 2.7.1.33). Catalysed by type I pantothenate kinase: coaA.
* UDP-N-acetylmuramoyl-L-alanine <=> UDP-N-acetylmuramate. ATP + UDP-N-acetylmuramate + L-Alanine <=> ADP + Orthophosphate + UDP-N-acetylmuramoyl-L-alanine (R03193, EC 6.3.2.8). Catalysed by UDP-N-acetylmuramate--alanine ligase: murC (EpC_07440).
* O-Acetyl-L-homoserine <=> L-Cystathionine. O-Acetyl-L-homoserine + L-Cysteine <=> L-Cystathionine + Acetate (R03217, EC 2.5.1.48). Catalysed by cystathionine gamma-synthase: metB.
* 3'-AMP <=> Adenosine. 3'-AMP + H2O <=> Adenosine + Orthophosphate (R01562, EC 3.1.3.6). Catalysed by 5'/3'-nucleotidase: surE.
* 3'-UMP <=> Uridine. 3'-UMP + H2O <=> Uridine + Orthophosphate (R01877, EC 3.1.3.6). Catalysed by 5'/3'-nucleotidase: surE.
* Carbamate <=> Carbamoyl phosphate. ATP + Carbamate <=> ADP + Carbamoyl phosphate (R01395, EC 6.3.5.5). Catalysed by carbamoyl-phosphate synthase large subunit: carB; carbamoyl-phosphate synthase small subunit: carA.
* L-Selenocysteine <=> L-Alanine + Hydrogen selenide. L-Selenocysteine + Reduced acceptor <=> Hydrogen selenide + L-Alanine + Acceptor (R03599, EC 4.4.1.16). Catalysed by cysteine desulfurase / selenocysteine lyase: sufS (EpC_19040).
* Selenophosphoric acid <=> L-Selenocysteinyl-tRNA(Sec). L-Seryl-tRNA(Sec) + Selenophosphoric acid <=> L-Selenocysteinyl-tRNA(Sec) + Orthophosphate (R08219, EC 2.9.1.1). Catalysed by L-seryl-tRNA(Ser) seleniumtransferase: EpC_05410.
* Linoleate <=> Phosphatidylcholine. Phosphatidylcholine + H2O <=> 1-Acyl-sn-glycero-3-phosphocholine + Linoleate (R07064, EC 3.1.1.4). Catalysed by phospholipase A1/A2: pldA.
* Glutaminyl-tRNA <=> L-Glutamine. ATP + L-Glutamine + tRNA(Gln) <=> AMP + Diphosphate + Glutaminyl-tRNA (R03652, EC 6.1.1.18). Catalysed by glutaminyl-tRNA synthetase: glnS (EpC_24640).
* 3'-CMP <=> Cytidine. 3'-CMP + H2O <=> Cytidine + Orthophosphate (R02370, EC 3.1.3.6). Catalysed by 5'/3'-nucleotidase: surE.
* 3-Hydroxyisovaleryl-CoA <=> 3-Methylcrotonyl-CoA. 3-Hydroxyisovaleryl-CoA <=> 3-Methylcrotonyl-CoA + H2O (R04137, EC 4.2.1.17). Catalysed by 3-hydroxyacyl-CoA dehydrogenase / enoyl-CoA hydratase / 3-hydroxybutyryl-CoA epimerase: fadJ; 3-hydroxyacyl-CoA dehydrogenase / enoyl-CoA hydratase / 3-hydroxybutyryl-CoA epimerase / enoyl-CoA isomerase: fadB.
* Globoside <=> alpha-D-Galactosyl-(1->4)-beta-D-galactosyl-(1->4)-beta-D-glucosyl-(1<->1)-ceramide. alpha-D-Galactosyl-(1->4)-beta-D-galactosyl-(1->4)-beta-D-glucosyl-(1<->1)-ceramide + N-Acetyl-D-galactosamine <=> Globoside + H2O (R04184, EC 3.2.1.52). Catalysed by hexosaminidase: EpC_03750.
* (2S,3S)-3-Hydroxy-2-methylbutanoyl-CoA <=> 2-Methylacetoacetyl-CoA. (2S,3S)-3-Hydroxy-2-methylbutanoyl-CoA + NAD+ <=> 2-Methylacetoacetyl-CoA + NADH + H+ (R04203, EC 1.1.1.35). Catalysed by 3-hydroxyacyl-CoA dehydrogenase / enoyl-CoA hydratase / 3-hydroxybutyryl-CoA epimerase: fadJ; 3-hydroxyacyl-CoA dehydrogenase / enoyl-CoA hydratase / 3-hydroxybutyryl-CoA epimerase / enoyl-CoA isomerase: fadB.
* (2S,3S)-3-Hydroxy-2-methylbutanoyl-CoA <=> 2-Methylbut-2-enoyl-CoA. (2S,3S)-3-Hydroxy-2-methylbutanoyl-CoA <=> 2-Methylbut-2-enoyl-CoA + H2O (R04204, EC 4.2.1.17). Catalysed by 3-hydroxyacyl-CoA dehydrogenase / enoyl-CoA hydratase / 3-hydroxybutyryl-CoA epimerase: fadJ; 3-hydroxyacyl-CoA dehydrogenase / enoyl-CoA hydratase / 3-hydroxybutyryl-CoA epimerase / enoyl-CoA isomerase: fadB.
* N-Acetyl-D-galactosaminyl-(N-acetylneuraminyl)-D-galactosyl-D-glucosylceramide <=> GM3. N-Acetyl-D-galactosaminyl-(N-acetylneuraminyl)-D-galactosyl-D-glucosylceramide + H2O <=> GM3 + N-Acetyl-D-galactosamine (R04586, EC 3.2.1.52). Catalysed by hexosaminidase: EpC_03750.
* L-Selenocysteine <=> L-Selenocystathionine. O-Phosphorylhomoserine + L-Selenocysteine <=> L-Selenocystathionine + Orthophosphate (R04944, EC 2.5.1.48). Catalysed by cystathionine gamma-synthase: metB.
* L-Selenocystathionine <=> Selenohomocysteine. L-Selenocystathionine + H2O <=> Selenohomocysteine + Ammonia + Pyruvate (R04941, EC 4.4.1.13). Catalysed by cysteine-S-conjugate beta-lyase: metC; cysteine-S-conjugate beta-lyase: EpC_15520.
* Selenohomocysteine <=> L-Selenomethionine. Selenohomocysteine + 5-Methyltetrahydropteroyltri-L-glutamate <=> L-Selenomethionine + Tetrahydropteroyltri-L-glutamate (R09365, EC 2.1.1.14). Catalysed by 5-methyltetrahydropteroyltriglutamate--homocysteine methyltransferase: metE.
* L-Selenomethionine <=> Methaneselenol. L-Selenomethionine + H2O <=> Methaneselenol + Ammonia + 2-Oxobutanoate (R04770, EC 4.4.1.11). Catalysed by methionine-gamma-lyase: mdeA.
* L-Selenomethionine <=> Selenomethionyl-tRNA(Met). ATP + L-Selenomethionine + tRNA(Met) <=> AMP + Diphosphate + Selenomethionyl-tRNA(Met) (R04773, EC 6.1.1.10). Catalysed by methionyl-tRNA synthetase: EpC_04000, metG (EpC_13610).
* L-Selenocysteine <=> L-Selenocystathionine. O-Succinyl-L-homoserine + L-Selenocysteine <=> L-Selenocystathionine + Succinate (R04946, EC 2.5.1.48). Catalysed by cystathionine gamma-synthase: metB.
* GA2 <=> Lactosylceramide. GA2 + H2O <=> Lactosylceramide + N-Acetyl-D-galactosamine (R03492, EC 3.2.1.52). Catalysed by hexosaminidase: EpC_03750.
* Guanosine 3'-phosphate <=> Guanosine. Guanosine 3'-phosphate + H2O <=> Guanosine + Orthophosphate (R02148, EC 3.1.3.6). Catalysed by 5'/3'-nucleotidase: surE.
* trans-3-Chloroallyl aldehyde <=> trans-3-Chloro-2-propene-1-ol. trans-3-Chloro-2-propene-1-ol + NAD+ <=> trans-3-Chloroallyl aldehyde + NADH + H+ (R05233, EC 1.1.1.1). Catalysed by S-(hydroxymethyl)glutathione dehydrogenase / alcohol dehydrogenase: adhC; alcohol dehydrogenase, propanol-preferring: adhP.
* cis-3-Chloroallyl aldehyde <=> cis-3-Chloro-2-propene-1-ol. cis-3-Chloro-2-propene-1-ol + NAD+ <=> cis-3-Chloroallyl aldehyde + NADH + H+ (R05234, EC 1.1.1.1). Catalysed by S-(hydroxymethyl)glutathione dehydrogenase / alcohol dehydrogenase: adhC; alcohol dehydrogenase, propanol-preferring: adhP.
* cis-2-Chloro-4-carboxymethylenebut-2-en-1,4-olide <=> 2-Chloromaleylacetate. cis-2-Chloro-4-carboxymethylenebut-2-en-1,4-olide + H2O <=> 2-Chloromaleylacetate (R05511, EC 3.1.1.45). Catalysed by carboxymethylenebutenolidase: EpC_02190.
* D-Arabitol <=> D-Xylulose. D-Arabitol + NAD+ <=> D-Xylulose + NADH + H+ (R05604, EC 1.1.1.11). Catalysed by D-arabinitol 4-dehydrogenase: dalD.
* Reduced riboflavin <=> Riboflavin. Reduced riboflavin + NADP+ <=> Riboflavin + NADPH + H+ (R05707, EC 1.5.1.41). Catalysed by NAD(P)H-flavin reductase: fre.
* D-Sorbitol <=> Sorbitol 6-phosphate. Protein N(pi)-phospho-L-histidine + D-Sorbitol <=> Protein histidine + Sorbitol 6-phosphate (R05820, EC 2.7.1.198). Catalysed by glucitol/sorbitol PTS system EIIA component: srlB (EpC_05800); glucitol/sorbitol PTS system EIIB component: srlE (EpC_05790); glucitol/sorbitol PTS system EIIC component: srlA (EpC_05780).
* Sorbitol 6-phosphate <=> D-Fructose 6-phosphate. Sorbitol 6-phosphate + NAD+ <=> D-Fructose 6-phosphate + NADH + H+ (R07133, EC 1.1.1.140). Catalysed by sorbitol-6-phosphate 2-dehydrogenase: srlD (EpC_05810).
* L-Allothreonine <=> Glycine. L-Allothreonine <=> Glycine + Acetaldehyde (R06171, EC 4.1.2.48). Catalysed by threonine aldolase: EpC_22970.
* 1-(1-Alkenyl)-sn-glycero-3-phosphoethanolamine <=> O-1-Alk-1-enyl-2-acyl-sn-glycero-3-phosphoethanolamine. O-1-Alk-1-enyl-2-acyl-sn-glycero-3-phosphoethanolamine + H2O <=> 1-(1-Alkenyl)-sn-glycero-3-phosphoethanolamine + Carboxylate (R07379, EC 3.1.1.4). Catalysed by phospholipase A1/A2: pldA.
* 4-Fluoromuconolactone <=> 2-Maleylacetate. 4-Fluoromuconolactone + H2O <=> 2-Maleylacetate + Hydrofluoric acid (R08121, EC 3.1.1.45). Catalysed by carboxymethylenebutenolidase: EpC_02190.
* Ethanol <=> Acetaldehyde. Ethanol + Ubiquinone <=> Acetaldehyde + Ubiquinol (R09479, EC 1.1.5.5). Catalysed by alcohol dehydrogenase (quinone), cytochrome c subunit: EpC_32630.
* Reduced riboflavin <=> Riboflavin. Reduced riboflavin + NAD+ <=> Riboflavin + NADH + H+ (R09750, EC 1.5.1.41). Catalysed by NAD(P)H-flavin reductase: fre.
* 1D-chiro-Inositol <=> 1-Keto-D-chiro-inositol. 1D-chiro-Inositol + NAD+ <=> 1-Keto-D-chiro-inositol + NADH + H+ (R09951, EC 1.1.1.369). Catalysed by myo-inositol 2-dehydrogenase / D-chiro-inositol 1-dehydrogenase: iolG.
* Linamarin <=> Acetone cyanohydrin. Linamarin + H2O <=> Acetone cyanohydrin + beta-D-Glucose (R10040, EC 3.2.1.21). Catalysed by beta-glucosidase: bglX.
* Biotin sulfoxide <=> Biotin. Biotin sulfoxide + NADPH + H+ <=> Biotin + NADP+ + H2O (R10127, EC 1.-.-.-). Catalysed by biotin/methionine sulfoxide reductase: bisC (EpC_29190).
* L-Allothreonine <=> L-2-Amino-3-oxobutanoic acid. L-Allothreonine + NADP+ <=> L-2-Amino-3-oxobutanoic acid + NADPH + H+ (R10851, EC 1.1.1.381). Catalysed by 3-hydroxy acid dehydrogenase / malonic semialdehyde reductase: ydfG.
* (S)-2-Aminobutanoate <=> 2-Oxobutanoate. (S)-2-Aminobutanoate + 2-Oxoglutarate <=> 2-Oxobutanoate + L-Glutamate (R10991, EC 2.6.1.42). Catalysed by branched-chain amino acid aminotransferase: ilvE, EpC_14350.
* (S)-2-Aminobutanoate <=> gamma-L-Glutamyl-L-2-aminobutyrate. ATP + L-Glutamate + (S)-2-Aminobutanoate <=> ADP + Orthophosphate + gamma-L-Glutamyl-L-2-aminobutyrate (R10993, EC 6.3.2.2). Catalysed by glutamate---cysteine ligase: gshA.
* gamma-L-Glutamyl-L-2-aminobutyrate <=> Ophthalmate. ATP + gamma-L-Glutamyl-L-2-aminobutyrate + Glycine <=> ADP + Orthophosphate + Ophthalmate (R10994, EC 6.3.2.3). Catalysed by glutathione synthase: rimK.
* Isomaltose <=> D-Glucose. Isomaltose + H2O <=> alpha-D-Glucose + D-Glucose (R01718, EC 3.2.1.10). Catalysed by oligo-1,6-glucosidase: palI.
* Oxamate <=> Oxalate. Oxamate + H2O <=> Oxalate + Ammonia (R11617, EC 3.5.1.126). Catalysed by oxamate amidohydrolase: ggt (EpC_27490).
* H. pylori KDO2-lipid IVA <=> Stearoyl-KDO2-lipid IVA. Octadecanoyl-[acyl-carrier protein] + H. pylori KDO2-lipid IVA <=> Stearoyl-KDO2-lipid IVA + Acyl-carrier protein (R12193, EC 2.3.1.-). Catalysed by Kdo2-lipid IVA lauroyltransferase/acyltransferase: htrB.
* Acyl-[acyl-carrier protein] <=> Acyl phosphate. Acyl-[acyl-carrier protein] + Orthophosphate <=> Acyl phosphate + Acyl-carrier protein (R12240, EC 2.3.1.274). Catalysed by phosphate acyltransferase: plsX (EpC_21510).
* Daidzin <=> Daidzein. Daidzin + H2O <=> Daidzein + beta-D-Glucose (R13051, EC 3.2.1.21). Catalysed by beta-glucosidase: bglX.
* Acyl-[acyl-carrier protein] + Malonyl-[acyl-carrier protein] <=> 3-Oxoacyl-[acyl-carrier protein] + CO2 + Acyl-carrier protein (R02768, EC 2.3.1.179, 2.3.1.41). Catalysed by 3-oxoacyl-[acyl-carrier-protein] synthase I: fabB; 3-oxoacyl-[acyl-carrier-protein] synthase II: fabF.

Other genes on the map:
* atpB (EpC_36970): F-type H+-transporting ATPase subunit a [K02108]
* atpF (EpC_36950): F-type H+-transporting ATPase subunit b [K02109]
* atpE (EpC_36960): F-type H+-transporting ATPase subunit c [K02110]
* atpA (EpC_36930): ATP synthase, F1 complex, alpha subunit [K02111; EC 7.1.2.2, 7.2.2.1]
* atpD (EpC_36910): ATP synthase, F1 complex, beta subunit [K02112; EC 7.1.2.2, 7.2.2.1]
* atpH (EpC_36940): F-type H+-transporting ATPase subunit delta [K02113]
* atpC (EpC_36900): F-type H+-transporting ATPase subunit epsilon [K02114]
* atpG (EpC_36920): F-type H+-transporting ATPase subunit gamma [K02115]
* cyoC (EpC_26270): cytochrome o ubiquinol oxidase subunit III [K02299]
* cyoD (EpC_26280): cytochrome o ubiquinol oxidase subunit IV [K02300]
* nagB (EpC_24660): Glucosamine-6-phosphate deaminase [K02564; EC 3.5.99.6]
* waaC (EpC_00940): Heptosyltransferase I WaaC [K02841; EC 2.4.99.23]
* waaF (EpC_00950): ADP-heptose-lps heptosyltransferase II [K02843; EC 2.4.99.24]
* EpC_00870: UDP-glucose:(heptosyl)LPS alpha-1,3-glucosyltransferase [K02844; EC 2.4.1.-]
* waaL (EpC_00920): Lipid A core, surface polymer ligase WaaL [K02847; EC 2.4.99.26]
* waaQ (EpC_00880): Putative heptosyl III transferase WaaQ (Glycosyl transferase, family 9) [K02849; EC 2.4.99.25]
* ftsI (EpC_07370): Peptidoglycan synthetase [K03587; EC 3.4.16.4]
* EpC_28890: Peptidoglycan synthetase [K03587; EC 3.4.16.4]
* mtgA (EpC_03250): Monofunctional biosynthetic peptidoglycan transglycosylase [K03814; EC 2.4.99.28]
* ndh (EpC_21330): NADH dehydrogenase [K03885; EC 1.6.5.9]
* mrcB (EpC_08490): Penicillin-binding protein 1B [K05365; EC 2.4.99.28, 3.4.16.4]
* mrcA (EpC_34210): Penicillin-binding protein 1A (PBP-1a) [K05366; EC 2.4.99.28, 3.4.16.4]
* EpC_24880: Peptidoglycan glycosyltransferase [K05515; EC 3.4.16.4]
* dacC (EpC_23190): D-alanyl-D-alanine carboxypeptidase [K07258; EC 3.4.16.4]
* dacA (EpC_24910): penicillin-binding protein 5 [K07258; EC 3.4.16.4]
* EpC_03510: Penicillin-binding protein 4 [K07259; EC 3.4.16.4, 3.4.21.-]
* EpC_04060: L-lysine 6-monooxygenase (NADPH) [K10531; EC 1.14.13.195, 1.14.13.196]

Name of this pathway: Metabolic pathways - Erwinia pyrifoliae Ep1/96
KEGG pathway epy01100

Modules complete in this genome:
* Valine/isoleucine biosynthesis, pyruvate => valine / 2-oxobutanoate => isoleucine (M00019)
* Serine biosynthesis, glycerate-3P => serine (M00020)
* Cysteine biosynthesis, serine => cysteine (M00021)
* Shikimate pathway, phosphoenolpyruvate + erythrose-4P => chorismate (M00022)
* Tryptophan biosynthesis, chorismate => tryptophan (M00023)
* Phenylalanine biosynthesis, chorismate => phenylpyruvate => phenylalanine (M00024)
* Tyrosine biosynthesis, chorismate => HPP => tyrosine (M00025)
* Riboflavin biosynthesis, plants and bacteria, GTP => riboflavin/FMN/FAD (M00125)
* Tetrahydrofolate biosynthesis, GTP => THF (M00126)
* C10-C20 isoprenoid biosynthesis, bacteria (M00364)
* Histidine biosynthesis, PRPP => histidine (M00026)
* Ornithine biosynthesis, glutamate => ornithine (M00028)
* De novo purine biosynthesis, PRPP + glutamine => IMP (M00048)
* Adenine ribonucleotide biosynthesis, IMP => ADP,ATP (M00049)
* Guanine ribonucleotide biosynthesis, IMP => GDP,GTP (M00050)
* De novo pyrimidine biosynthesis, glutamine (+ PRPP) => UMP (M00051)
* Pyrimidine ribonucleotide biosynthesis, UMP => UDP/UTP,CDP/CTP (M00052)
* Deoxyribonucleotide biosynthesis, ADP/GDP/CDP/UDP => dATP/dGTP/dCTP/dUTP (M00053)
* Methionine salvage pathway (M00034)
* beta-Oxidation, acyl-CoA synthesis (M00086)
* Polyamine biosynthesis, arginine => agmatine => putrescine => spermidine (M00133)
* KDO2-lipid A biosynthesis, Raetz pathway, LpxL-LpxM type (M00060)
* CMP-KDO biosynthesis, ribulose-5P => CMP-KDO (M00063)
* ADP-LDmanHep biosynthesis, sedoheptulose-7P => ADP-LDmanHep (M00064)
* Histidine degradation, histidine => N-formiminoglutamate => glutamate (M00045)
* NADH:quinone oxidoreductase, prokaryotes (M00144)
* Succinate dehydrogenase, prokaryotes (M00149)
* Citrate cycle, first carbon oxidation, oxaloacetate => 2-oxoglutarate (M00010)
* Citrate cycle, second carbon oxidation, 2-oxoglutarate => oxaloacetate (M00011)
* Glycolysis, core module involving three-carbon compounds (M00002)
* Gluconeogenesis, oxaloacetate => fructose-6P (M00003)
* Pentose phosphate pathway (Pentose phosphate cycle) (M00004)
* PRPP biosynthesis, ribose-5P => PRPP (M00005)
* Pentose phosphate pathway, oxidative phase, glucose-6P => ribulose-5P (M00006)
* Glycolysis (Embden-Meyerhof pathway), glucose => pyruvate (M00001)
* NAD biosynthesis, aspartate => quinolinate => NAD (M00115)
* Ubiquinone biosynthesis, prokaryotes, chorismate (+ polyprenyl-PP) => ubiquinol (M00117)
* Glutathione biosynthesis, glutamate => glutathione (M00118)
* Pantothenate biosynthesis, valine/L-aspartate => pantothenate (M00119)
* Pentose phosphate pathway, non-oxidative phase, fructose-6P => ribose-5P (M00007)
* Citrate cycle (TCA cycle, Krebs cycle) (M00009)
* Proline biosynthesis, glutamate => proline (M00015)
* Lysine biosynthesis, succinyl-DAP pathway, aspartate => lysine (M00016)
* Methionine biosynthesis, aspartate => homoserine => methionine (M00017)
* Threonine biosynthesis, aspartate => homoserine => threonine (M00018)
* Coenzyme A biosynthesis, pantothenate => CoA (M00120)
* Heme biosynthesis, plants and bacteria, glutamate => heme (M00121)
* Biotin biosynthesis, pimeloyl-ACP/CoA => biotin (M00123)
* Pyridoxal phosphate biosynthesis, erythrose-4P => pyridoxal-P (M00124)
* C5 isoprenoid biosynthesis, non-mevalonate pathway (M00096)
* Assimilatory sulfate reduction, sulfate => H2S (M00176)
* UDP-Glc biosynthesis, Glc => UDP-Glc (M00549)
* Betaine biosynthesis, choline => betaine (M00555)
* Glycine cleavage system (M00621)
* Galactose degradation, Leloir pathway, galactose => alpha-D-glucose-1P (M00632)
* Und-P-alpha-L-Ara4N biosynthesis, UDP-Glc => UDP-L-Ara4FN => Und-P-alpha-L-Ara4N (M00761)
* Cytochrome o ubiquinol oxidase (M00417)
* UDP-Gal biosynthesis, Gal => UDP-Gal (M00554)
* Isoleucine biosynthesis, threonine => 2-oxobutanoate => isoleucine (M00570)
* F-type ATPase, prokaryotes and chloroplasts (M00157)
* Phosphate acetyltransferase-acetate kinase pathway, acetyl-CoA => acetate (M00579)
* Leucine biosynthesis, 2-oxoisovalerate => 2-oxoisocaproate (M00432)
* Fatty acid biosynthesis, initiation (M00082)
* Fatty acid biosynthesis, elongation (M00083)
* CAM (Crassulacean acid metabolism), dark (M00168)
* Pyruvate oxidation, pyruvate => acetyl-CoA (M00307)
* beta-Oxidation (M00087)
* Phosphatidylethanolamine (PE) biosynthesis, PA => PS => PE (M00093)
* Arginine biosynthesis, ornithine => arginine (M00844)
* Siroheme biosynthesis, glutamyl-tRNA => siroheme (M00846)
* Glycogen degradation, glycogen => glucose-6P (M00855)
* Kanosamine biosynthesis, glucose-6P => kanosamine (M00877)
* Glycogen biosynthesis, glucose-1P => glycogen/starch (M00854)
* Arginine succinyltransferase pathway, arginine => glutamate (M00879)
* Lipoic acid biosynthesis, plants and bacteria, octanoyl-ACP => dihydrolipoyl-E2/H (M00881)
* Molybdenum cofactor biosynthesis, GTP => molybdenum cofactor (M00880)
* Pyrimidine deoxyribonucleotide biosynthesis, UDP => dTTP (M00938)
* Hydroxyproline degradation, trans-4-hydroxy-L-proline => 2-oxoglutarate (M00948)
* Proline degradation, proline => glutamate (M00970)
* UDP-GlcNAc biosynthesis, prokaryotes, Fru-6P => UDP-GlcNAc (M00909)
* Thiamine salvage pathway, HMP/HET => TMP (M00899)
* UDP-MurNAc biosynthesis, Fru-6P => UDP-MurNAc (M00995)
* PreQ1 biosynthesis, GTP => 7-Aminomethyl-7-deazaguanine (M00988)
* UDP-GlcA/GalA biosynthesis, UDP-Glc => UDP-GlcA => UDP-GalA (M00999)
* UDP-ManNAcA biosynthesis, UDP-GlcNAc => UDP-ManNAcA (M01014)
* UDP-Galf biosynthesis, UDP-Glc => UDP-Galf (M01004)
* dTDP-D-Fuc4NAc biosynthesis, Glc-1P => dTDP-D-Fuc4NAc (M01025)

Related pathways:
* Glycolysis / Gluconeogenesis; Citrate cycle (TCA cycle); Pentose phosphate pathway; Pentose and glucuronate interconversions; Fructose and mannose metabolism; Galactose metabolism; Ascorbate and aldarate metabolism; Fatty acid biosynthesis; Fatty acid degradation; Ubiquinone and other terpenoid-quinone biosynthesis; Oxidative phosphorylation; Arginine biosynthesis; Purine metabolism; Pyrimidine metabolism; Alanine, aspartate and glutamate metabolism; Glycine, serine and threonine metabolism; Monobactam biosynthesis; Cysteine and methionine metabolism; Valine, leucine and isoleucine degradation; Valine, leucine and isoleucine biosynthesis; Lysine biosynthesis; Lysine degradation; Arginine and proline metabolism; Carbapenem biosynthesis; Histidine metabolism; Tyrosine metabolism; Phenylalanine metabolism; Chlorocyclohexane and chlorobenzene degradation; Benzoate degradation; Fluorobenzoate degradation; Tryptophan metabolism; Phenylalanine, tyrosine and tryptophan biosynthesis; Novobiocin biosynthesis; beta-Alanine metabolism; Taurine and hypotaurine metabolism; Selenocompound metabolism; Cyanoamino acid metabolism; D-Amino acid metabolism; Glutathione metabolism; Starch and sucrose metabolism; Other glycan degradation; Amino sugar and nucleotide sugar metabolism; Streptomycin biosynthesis; Polyketide sugar unit biosynthesis; Acarbose and validamycin biosynthesis; Lipopolysaccharide biosynthesis; O-Antigen nucleotide sugar biosynthesis; O-Antigen repeat unit biosynthesis; Exopolysaccharide biosynthesis; Peptidoglycan biosynthesis; Teichoic acid biosynthesis; Glycerolipid metabolism; Inositol phosphate metabolism; Glycerophospholipid metabolism; Ether lipid metabolism; alpha-Linolenic acid metabolism; Sphingolipid metabolism; Pyruvate metabolism; Toluene degradation; Chloroalkane and chloroalkene degradation; Naphthalene degradation; Aminobenzoate degradation; Glyoxylate and dicarboxylate metabolism; Nitrotoluene degradation; Propanoate metabolism; Butanoate metabolism; C5-Branched dibasic acid metabolism; One carbon pool by folate; Methane metabolism; Thiamine metabolism; Riboflavin metabolism; Vitamin B6 metabolism; Nicotinate and nicotinamide metabolism; Pantothenate and CoA biosynthesis; Biotin metabolism; Lipoic acid metabolism; Folate biosynthesis; Porphyrin metabolism; Terpenoid backbone biosynthesis; Pinene, camphor and geraniol degradation; Nitrogen metabolism; Sulfur metabolism; Caprolactam degradation; Degradation of flavonoids; Biosynthesis of various antibiotics; Biosynthesis of various plant secondary metabolites; Biosynthesis of unsaturated fatty acids
